Lactobacillus paraplantarum DSM 10667 (Tjmoutinho/Lactobacillus): Tryptophan metabolism
Organism: Lactiplantibacillus paraplantarum DSM 10667
3 reactions and 2 genes.
The model file names no subsystems; reactions are grouped by the subsystem or pathway that their identifiers have in BiGG, VMH, KEGG or MetaCyc, so a group may be only a fragment of its pathway.

1. rxn03366, EC 1.2.1.-
   H2O + NADP + 5-(2'-Formylethyl)-4,6-dihydroxypicolinate <-> NADPH + 2 H+ + 5-(2'-Carboxyethyl)-4,6-dihydroxypicolinate  (cytosol)
   Genes: 1423789_._3_._peg_._3246

2. rxn03365, EC 1.2.1.-
   H2O + NAD + 5-(2'-Formylethyl)-4,6-dihydroxypicolinate <-> NADH + 2 H+ + 5-(2'-Carboxyethyl)-4,6-dihydroxypicolinate  (cytosol)
   Genes: 1423789_._3_._peg_._3246

3. Indole-3-acetamide amidohydrolase, EC 3.5.1.4
   H2O + Indole-3-acetamide -> NH3 + Indoleacetate  (cytosol)
   Genes: 1423789_._3_._peg_._2114

Genes: 1423789_._3_._peg_._3246, 1423789_._3_._peg_._2114